Pentose phosphate pathway in Lacticaseibacillus rhamnosus
Subsystem of 47715.587 (emmamglass/ProbioticsAndWomensHealth), a genome-scale metabolic model of Lacticaseibacillus rhamnosus. It holds 23 reactions and 38 genes.
The model file names no subsystems; reactions are grouped by the subsystem or pathway that their identifiers have in BiGG, VMH, KEGG or MetaCyc, so a group may be only a fragment of its pathway.
Gene identifiers with a prefix, such as phau:PH4a_17015, appear to be sequence matches in KEGG and can belong to other species.

1. Ribokinase (rxn33469_c), EC 2.7.1.15
   D-Ribose + ATP ⇌ ribose-5-phosphate + ADP + H+  (cytosol)
   Genes: phau:PH4a_17015 or thq:T2812B_09120 or mbj:KQ51_01759 or csh:Closa_3281 or lro:LOCK900_0359

2. 5-phosphoribose pyrophosphorylase (rxn38273_c), EC 2.7.6.1
   ATP + ribose-5-phosphate ⇌ AMP + H+ + PRPP  (cytosol)
   Genes: lrh:LGG_02906 or lrh:LGG_02561

3. 5-phosphoribose isomerase (rxn38284_c), EC 5.3.1.6
   ribose-5-phosphate ⇌ D-Ribulose5-phosphate  (cytosol)
   Genes: lro:LOCK900_2693

4. Erythrose-4-Phosphate Epimerase (rxn28146_c), EC 5.1.3.1
   D-Ribulose5-phosphate ⇌ D-Xylulose5-phosphate  (cytosol)
   Genes: cml:BN424_1535 or lrh:LGG_01665

5. Transketolase (rxn34273_c), EC 2.2.1.1
   D-Xylulose5-phosphate + alpha-D-Ribose 5-phosphate ⇌ Sedoheptulose7-phosphate + Glyceraldehyde3-phosphate  (cytosol)
   Genes: apv:Apar_0129

6. 2-Deoxy-D-Ribose-5-Phosphate Acetaldehyde-Lyase (D-Glyceraldehyde-3-Phosphate-Forming) (rxn00784_c), EC 4.1.2.4
   deoxyribose-5-phosphate ⇌ Acetaldehyde + Glyceraldehyde3-phosphate  (cytosol)
   Genes: lro:LOCK900_0008 or lro:LOCK900_0297 or top:TOPB45_1464

7. D-Fructose 6-phosphate:D-glyceraldehyde-3-phosphate glycolaldehyde transferase (rxn27536_c), EC 2.2.1.1
   D-Xylulose5-phosphate + D-Erythrose4-phosphate ⇌ Glyceraldehyde3-phosphate + 6-O-phosphonato-beta-D-fructofuranose  (cytosol)
   Genes: apv:Apar_0129

8. 2-Dehydro-3-Deoxy-D-Gluconate-6-Phosphate D-Glyceraldehyde-3-Phosphate-Lyase (rxn03884_c), EC 4.1.2.-, 4.1.2.14
   2-Keto-3-deoxy-6-phosphogluconate ⇌ Pyruvate + Glyceraldehyde3-phosphate  (cytosol)
   Genes: str:Sterm_0677 or lrh:LGG_02668 or lrh:LGG_00052 or lrl:LC705_02693

9. Transaldolase (rxn33318_c), EC 2.2.1.2
   Glyceraldehyde3-phosphate + Sedoheptulose7-phosphate ⇌ D-fructose-6-phosphate + D-Erythrose4-phosphate  (cytosol)
   Genes: marr:BKP56_12735

10. D-Arabino-Hex-3-Ulose-6-Phosphate Isomerase (rxn16622_c), EC 5.3.1.27
   D-arabino-6-Phospho-hex-3-ulose ⇌ 6-O-phosphonato-beta-D-fructofuranose  (cytosol)
   Genes: lcs:LCBD_0454

11. D-Xylulose 5-Phosphate D-Glyceraldehyde-3-Phosphate-Lyase (Adding Phosphate; Acetyl-Phosphate-Forming) (rxn01187_c), EC 4.1.2.22, 4.1.2.9
   Phosphate + D-Xylulose5-phosphate → H2O + Glyceraldehyde3-phosphate + Acetylphosphate  (cytosol)
   Genes: lro:LOCK900_0186

12. D-Arabino-Hex-3-Ulose-6-Phosphate Formaldehyde-Lyase (D-Ribulose-5-Phosphate-Forming) (rxn03643_c), EC 4.1.2.43
   Formaldehyde + D-Ribulose5-phosphate ⇌ D-arabino-6-Phospho-hex-3-ulose  (cytosol)
   Genes: lcz:LCAZH_0412

13. Phosphogluconate Dehydrogenase (Decarboxylating) (rxn38009_c), EC 1.1.1.351, 1.1.1.44
   NADP + 6-Phospho-D-gluconate ⇌ NADPH + CO2 + D-Ribulose5-phosphate  (cytosol)
   Genes: lro:LOCK900_0258 or snu:SPNA45_01674 or lrh:LGG_01727

14. ATP:2-dehydro-3-deoxy-D-gluconate 6-phosphotransferase (rxn15220_c), EC 2.7.1.45
   2-keto-3-deoxygluconate + ATP ⇌ 2-Dehydro-3-deoxy-D-galactonate 6-phosphate + ADP + H+  (cytosol)
   Genes: lro:LOCK900_0056 or lro:LOCK900_2692 or lrl:LC705_00045 or sulz:C1J03_17390

15. Phosphoglucomutase (rxn34262_c), EC 5.4.2.2, 5.4.2.7
   Ribose 1-phosphate ⇌ alpha-D-Ribose 5-phosphate  (cytosol)
   Genes: lrl:LC705_02350 or lro:LOCK900_0298 or salx:SALLE_v1c03860 or lro:LOCK900_0880

16. 2-Deoxy-D-ribose 1-phosphate 1,5-phosphomutase (rxn01986_c), EC 5.4.2.7
   deoxyribose-1-phosphate ⇌ deoxyribose-5-phosphate  (cytosol)
   Genes: lrl:LC705_02350 or lro:LOCK900_0298

17. Deoxyribokinase (rxn01987_c), EC 2.7.1.15
   deoxyribose-5-phosphate + ADP + H+ ⇌ Thyminose + ATP  (cytosol)
   Genes: phau:PH4a_17015 or thq:T2812B_09120 or mbj:KQ51_01759 or csh:Closa_3281 or lro:LOCK900_0359

18. Gluconokinase (rxn34226_c), EC 2.7.1.12
   GLCN + ATP ⇌ 6-Phospho-D-gluconate + ADP + H+  (cytosol)
   Genes: lrl:LC705_00266

19. 6-Phosphogluconolactonase (rxn19018_c), EC 3.1.1.31
   H2O + 6-phospho-D-glucono-1-5-lactone ⇌ H+ + 6-Phospho-D-gluconate  (cytosol)
   Genes: lro:LOCK900_0833

20. beta-D-Glucose:NADP+ 1-oxoreductase (rxn01109_c), EC 1.1.1.119, 1.1.1.47
   NADP + beta-D-Glucose ⇌ Gluconolactone + NADPH + H+  (cytosol)
   Genes: lrh:LGG_02189

21. beta-D-Glucose:NAD+ 1-oxoreductase (rxn01108_c), EC 1.1.1.118, 1.1.1.47
   NAD + beta-D-Glucose ⇌ NADH + H+ + Gluconolactone  (cytosol)
   Genes: lrh:LGG_02189

22. 6-phosphoglucose dehydrogenase (rxn38115_c), EC 1.1.1.49
   NADP + beta-D-Glucose 6-phosphate ⇌ 6-phospho-D-glucono-1-5-lactone + NADPH + H+  (cytosol)
   Genes: lrh:LGG_00760

23. ATP:(R)-glycerate 2-phosphotransferase (rxn27876_c), EC 2.7.1.-, 2.7.1.165, 2.7.1.31
   ATP + Glycerate ⇌ ADP + H+ + 2-Phospho-D-glycerate  (cytosol)
   Genes: caer:CSV91_07250

Genes: cml:BN424_1535, lrh:LGG_01665, phau:PH4a_17015, thq:T2812B_09120, mbj:KQ51_01759, csh:Closa_3281, lro:LOCK900_0359, lro:LOCK900_0056, lro:LOCK900_2692, lrl:LC705_00045, sulz:C1J03_17390, lrl:LC705_02350, lro:LOCK900_0298, salx:SALLE_v1c03860, lro:LOCK900_0880, lrh:LGG_02906, lrh:LGG_02561, lro:LOCK900_0008, lro:LOCK900_0297, top:TOPB45_1464, apv:Apar_0129, lcs:LCBD_0454, lrl:LC705_00266, str:Sterm_0677, lrh:LGG_02668, lrh:LGG_00052, lrl:LC705_02693, lcz:LCAZH_0412, lro:LOCK900_0258, snu:SPNA45_01674, lrh:LGG_01727, lro:LOCK900_0186, lro:LOCK900_2693, lrh:LGG_02189, lrh:LGG_00760, caer:CSV91_07250, lro:LOCK900_0833, marr:BKP56_12735